AGORA2 Escherichia coli 174900: Geraniol degradation
Organism: Escherichia coli 174900
4 reactions and 9 genes.

1. geranyl-diphosphate diphosphate-lyase [(3R)-linalool-forming] (GDPDPL)
   Geranyl diphosphate + H2O <=> (3R)-Linalool + Diphosphate  (cytosol)
   Genes: EC174900_RS06350 or WP_000424181.1

2. geranial:NAD+ oxidoreductase (GRNLOR)
   H2O + NAD+ + trans-Citral <=> Geranic acid + 2 H+ + NADH  (cytosol)
   Genes: WP_000799956.1 or WP_001289165.1 or EC174900_RS19845

3. 3-hydroxy-5-methylhex-4-enoyl-CoA:NAD+ oxidoreductase (HMHOR)
   3-Hydroxy-5-methylhex-4-enoyl-CoA + NAD+ <=> 5-Methyl-3-oxo-4-hexenoyl-CoA + H+ + NADH  (cytosol)
   Genes: EC174900_RS22050 or EC174900_RS13940

4. 3-hydroxy-3-(4-methylpent-3-en-1-yl)glutaryl-CoA acetate-lyase (HMPGCOAAL)
   3-Hydroxy-3-(4-methylpent-3-en-1-yl)glutaryl-CoA <=> 7-Methyl-3-oxo-6-octenoyl-CoA + Acetate  (cytosol)
   Genes: EC174900_RS18810 or WP_000224714.1